Sphingolipid metabolism in Mus musculus
Subsystem of Path2Models BMID000000141688, a genome-scale metabolic model of Mus musculus. It holds 31 reactions and 74 genes.
The model assigns no subsystems; reactions are grouped by the KEGG pathway of their KEGG reaction, so a group may be only a fragment of its pathway. Arrows are two-way because the pipeline did not curate directions.

reaction | equation | compartment | EC | gene rule | PMID
N-acylsphingosine amidohydrolase | H2O + N-acyl-sphinganine <-> sphinganine + fatty acid anion | intracellular | 3.5.1.23 | Acer3 or Asah1 or Asah2 | -
Phytoceramide amidohydrolase | H2O + N-acyl-4-hydroxysphinganine <-> fatty acid anion + 4-hydroxysphinganine | intracellular | 3.5.1.23 | Asah1 or Asah2 or MetaCyc_MGI_1920932_MONOMER | -
N-Acylsphingosine amidohydrolase | N-acylsphingosine + H2O <-> sphingosine(1+) + fatty acid anion | intracellular | 3.5.1.23 | Asah1 or Acer1 or Acer2 or Asah2 or MetaCyc_MGI_1920932_MONOMER or MetaCyc_MGI_1859310_MONOMER or MetaCyc_MGI_2181962_MONOMER or MetaCyc_MGI_1277124_MONOMER | -
3-sn-phosphatidate phosphohydrolase | H2O + sphingosine 1-phosphate <-> sphingosine(1+) + phosphate | intracellular | 3.1.3.-, 3.1.3.4 | Sgpp2 or Sgpp1 or Plpp1 or Plpp2 or Plpp3 | -
acyl-CoA:sphingosine N-acyltransferase | H(+) + N-acylsphingosine + CoA <-> sphingosine(1+) + acyl-CoA | intracellular | 2.3.1.24 | Cers6 or Cers3 or Cers4 or Cers5 or Cers2 or Cers1 | -
acyl-CoA:sphingosine N-acyltransferase | H(+) + CoA + N-acyl-sphinganine <-> sphinganine + acyl-CoA | intracellular | 2.3.1.24 | Cers6 or Cers3 or Cers4 or Cers5 or Cers2 or Cers1 or MetaCyc_MGI_2442564_MONOMER or MetaCyc_MGI_1914510_MONOMER or MetaCyc_MGI_2681008_MONOMER or MetaCyc_MGI_1924143_MONOMER or MetaCyc_MGI_2136690_MONOMER or MetaCyc_MGI_1919199_MONOMER | -
acyl-CoA: phytosphingosine N-acyltransferase | CoA + N-acyl-4-hydroxysphinganine <-> acyl-CoA + 4-hydroxysphinganine | intracellular | 2.3.1.24 | Asah1 or Asah2 | -
3-sn-phosphatidate phosphohydrolase | H2O + (2S,3R)-2-azaniumyl-3-hydroxyoctadecyl phosphate <-> sphinganine + phosphate | intracellular | 3.1.3.-, 3.1.3.4 | Sgpp2 or Sgpp1 or Plpp1 or Plpp2 or Plpp3 | -
Sphinganine:NADP+ 3-oxidoreductase | H(+) + 3-dehydro-D-sphinganine + NADPH <-> sphinganine + NADP(+) | intracellular | 1.1.1.102 | Kdsr or MetaCyc_MGI_1918000_MONOMER | -
ATP:sphinganine 1-phosphotransferase | H(+) + (2S,3R)-2-azaniumyl-3-hydroxyoctadecyl phosphate + ADP <-> ATP + sphinganine | intracellular | 2.7.1.91 | Sphk1 or Sphk2 | -
ATP:sphingosine 1-phosphotransferase | H(+) + sphingosine 1-phosphate + ADP <-> sphingosine(1+) + ATP | intracellular | 2.7.1.91 | Sphk1 or Sphk2 | -
3-sn-phosphatidate phosphohydrolase | H2O + ceramide phosphate <-> N-acylsphingosine + phosphate | intracellular | 3.1.3.-, 3.1.3.4 | Sgpp2 or Sgpp1 or Plpp1 or Plpp2 or Plpp3 | -
R06519 | AH2 + dioxygen + N-acyl-sphinganine <-> N-acylsphingosine + 2 H2O + an oxidized electron acceptor | intracellular | 1.14.-.- | Degs1 or Degs1l or Degs2 | -
Sphingomyelin cholinephosphohydrolase | H2O + N-acyl-sphingosylphosphocholine <-> H(+) + N-acylsphingosine + choline phosphate | intracellular | 3.1.4.12, 3.1.4.3 | Smpd1 or Smpd2 or Enpp7 or Smpd3 or Smpd4 or Sgms1 or Sgms2 or MetaCyc_MGI_2682634_MONOMER or MetaCyc_MGI_1924876_MONOMER or MetaCyc_MGI_3027917_MONOMER or MetaCyc_MGI_1278330_MONOMER or MetaCyc_MGI_1927578_MONOMER or MetaCyc_MGI_98325_MONOMER | -
ATP:ceramide 1-phosphotransferase | H(+) + ADP + ceramide phosphate <-> N-acylsphingosine + ATP | intracellular | 2.7.1.138 | Cerk or MetaCyc_MGI_1917173_MONOMER or MetaCyc_MGI_2386052_MONOMER | -
UDP-galactose:N-acylsphingosine D-galactosyltransferase | H(+) + UDP + D-galactosyl-N-acylsphingosine <-> N-acylsphingosine + UDP-alpha-D-galactose | intracellular | 2.4.1.47 | Ugt8a or Galc | -
D-Glucosyl-N-acylsphingosine glucohydrolase | H2O + beta-D-glucosyl-(1<->1)-ceramide <-> N-acylsphingosine + D-glucopyranose | intracellular | 3.2.1.45, 3.2.1.62 | Gba1 or Ugcg | -
UDP-glucose:N-acylsphingosine D-glucosyltransferase | H(+) + UDP + beta-D-glucosyl-(1<->1)-ceramide <-> N-acylsphingosine + UDP-D-glucose(2-) | intracellular | 2.4.1.80 | Ugcg or Gba1 | -
D-galactosyl-N-acylsphingosine galactohydrolase | H2O + D-galactosyl-N-acylsphingosine <-> N-acylsphingosine + D-galactopyranose | intracellular | 3.2.1.46, 3.2.1.62 | Galc or Ugt8a | -
ceramide:phosphatidylcholine cholinephosphotransferase | N-acylsphingosine + a 1,2-diacyl-sn-glycero-3-phosphocholine <-> N-acyl-sphingosylphosphocholine + 1,2-diacyl-sn-glycerol | intracellular | 2.7.8.27, 2.7.8.3 | Sgms1 or Sgms2 or Smpd1 or Smpd2 or Enpp7 or Smpd3 or Smpd4 or MetaCyc_MGI_1921692_MONOMER or MetaCyc_MGI_2444110_MONOMER | -
CDP-choline:N-acylsphingosine cholinephosphotransferase | H(+) + CMP + N-acyl-sphingosylphosphocholine <-> N-acylsphingosine + CDP-choline(1-) | intracellular | 2.7.8.3 | Smpd1 or Smpd2 or Sgms1 or Enpp7 or Smpd3 or Sgms2 or Smpd4 | -
Digalactosylceramide galactohydrolase | H2O + lactosyl-N-acylsphingosine <-> D-galactosyl-N-acylsphingosine + D-galactopyranose | intracellular | 3.2.1.22 | Gla | -
3'-Phosphoadenylylsulfate:galactosylceramide 3'-sulfotransferase | galactosylceramide sulfate + adenosine 3',5'-bisphosphate <-> 3'-phosphoadenosine-5'-phosphosulfate + D-galactosyl-N-acylsphingosine | intracellular | 2.8.2.11 | Gal3st1 or MetaCyc_MGI_3617843_MONOMER or MetaCyc_MGI_1858277_MONOMER | -
Acylneuraminyl hydrolase | H2O + GM4 <-> H(+) + N-acetylneuraminate + D-galactosyl-N-acylsphingosine | intracellular | 3.2.1.18 | Neu1 or Neu2 or Neu4 or Neu3 | -
Sulfatide sulfohydrolase | 2 H(+) + D-galactosyl-N-acylsphingosine + sulfate <-> galactosylceramide sulfate + H2O | intracellular | 3.1.6.1, 3.1.6.8 | Arsa or MetaCyc_MGI_88077_MONOMER | -
3'-Phosphoadenylylsulfate:digalactosylceramide 3'-sulfotransferase | lactosyl-N-acylsphingosine + 3'-phosphoadenosine-5'-phosphosulfate <-> adenosine 3',5'-bisphosphate + Digalactosylceramidesulfate | intracellular | 2.8.2.11 | Gal3st1 | -
R06099 | H2O + lactosyl-N-acylsphingosine <-> beta-D-glucosyl-(1<->1)-ceramide + D-galactopyranose | intracellular | 3.2.1.23 | Glb1 or B4galt6 | -
UDP-galactose:beta-D-glucosyl-(1<->1)-ceramide beta-1,4-galactosyltransferase | H(+) + UDP + lactosyl-N-acylsphingosine <-> beta-D-glucosyl-(1<->1)-ceramide + UDP-alpha-D-galactose | intracellular | 2.4.1.274, 2.4.1.275 | B4galt6 or Glb1 | -
Palmitoyl-CoA:L-serine C-palmitoyltransferase (decarboxylating) | H(+) + L-serine + palmitoyl-CoA <-> CoA + CO(2) + 3-dehydro-D-sphinganine | intracellular | 2.3.1.50 | Sptlc2 or Sptlc3 or Sptlc1 or MetaCyc_MGI_1099431_MONOMER or MetaCyc_MGI_108074_MONOMER or MetaCyc_MGI_2444678_MONOMER | -
Sphinganine-1-phosphate pamlmitaldehyde-lyase | (2S,3R)-2-azaniumyl-3-hydroxyoctadecyl phosphate <-> phosphoethanolamine + hexadecanal | intracellular | 4.1.2.27 | Sgpl1 | -
sphingosine-1-phosphate palmitaldehyde-lyase (phosphoethanolamine-forming) | trans-hexadec-2-enal + phosphoethanolamine <-> sphingosine 1-phosphate | intracellular | 4.1.2.-, 4.1.2.27 | Sgpl1 | -